Pseudomonas_E_yamanorum_MAG_02_testmultiplegenomes (TheMEMOLab/SalmonMicrobialGenomeAtlas_SMGA): Folate metabolism
Organism: an organism or community that the file does not name
18 reactions and 14 genes.

1. 4-amino-4-deoxychorismate synthase (ADCS), EC 2.6.1.85
   chorismate + L-glutamine => 4-amino-4-deoxychorismate + L-glutamate  (cytosol)
   Genes: Pseudomonas_E_yamanorum_MAG_02__testmultiplegenomes.RAST.CDS.3079

2. 4-aminobenzoate synthase (ADCL), EC 4.1.3.38
   4-amino-4-deoxychorismate => 4-Aminobenzoate + H+ + Pyruvate  (cytosol)
   Genes: Pseudomonas_E_yamanorum_MAG_02__testmultiplegenomes.RAST.CDS.5085

3. dihydropteroate synthase (DHPS)
   2-Amino-4-hydroxy-6-hydroxymethyl-7,8-dihydropteridine + 4-Aminobenzoate => Dihydropteroate + H2O  (cytosol)
   Genes: Pseudomonas_E_yamanorum_MAG_02__testmultiplegenomes.RAST.CDS.913

4. dihydropteroate synthase (FOLD3), EC 2.5.1.15
   2-Amino-4-hydroxy-6-hydroxymethyl-7,8-dihydropteridine diphosphate + 4-Aminobenzoate => Dihydropteroate + Diphosphate  (cytosol)
   Genes: Pseudomonas_E_yamanorum_MAG_02__testmultiplegenomes.RAST.CDS.913

5. alkaline phosphatase (Dihydroneopterin) (AKP1), EC 3.1.3.1
   7,8-dihydroneopterin 3-triphosphate(4-) + 3 H2O => Dihydroneopterin + 2 H+ + 3 phosphate  (cytosol)
   Genes: Pseudomonas_E_yamanorum_MAG_02__testmultiplegenomes.RAST.CDS.1070 or Pseudomonas_E_yamanorum_MAG_02__testmultiplegenomes.RAST.CDS.217

6. dihydrofolate reductase (DHFOR2)
   7,8-Dihydrofolate + NADP+ <=> Folate + NADPH  (cytosol)
   Genes: Pseudomonas_E_yamanorum_MAG_02__testmultiplegenomes.RAST.CDS.4371 or Pseudomonas_E_yamanorum_MAG_02__testmultiplegenomes.RAST.CDS.1392

7. Dihydrofolate Reductase (DHFR), EC 1.5.1.3
   7,8-Dihydrofolate + H+ + NADPH <=> NADP+ + 5,6,7,8-Tetrahydrofolate  (cytosol)
   Genes: Pseudomonas_E_yamanorum_MAG_02__testmultiplegenomes.RAST.CDS.4371 or Pseudomonas_E_yamanorum_MAG_02__testmultiplegenomes.RAST.CDS.1392

8. rxn03005 (THFHL)
   N2-Formyl-N1-(5-phospho-D-ribosyl)glycinamide + 2 H+ + 5,6,7,8-Tetrahydrofolate <=> N1-(5-Phospho-D-ribosyl)glycinamide + H2O + 5,10-Methenyltetrahydrofolate  (cytosol)
   Genes: Pseudomonas_E_yamanorum_MAG_02__testmultiplegenomes.RAST.CDS.614

9. aminomethyltransferase (FOMETR)
   5-formyltetrahydrofolate(2-) + H+ <=> H2O + 5,10-Methenyltetrahydrofolate  (cytosol)
   Genes: Pseudomonas_E_yamanorum_MAG_02__testmultiplegenomes.RAST.CDS.4799

10. Methenyltetrahydrofolate Cyclohydrolase (MTHFC), EC 1.5.1.15, 3.5.4.9
   H2O + 5,10-Methenyltetrahydrofolate <=> 10-Formyltetrahydrofolate + H+  (cytosol)
   Genes: Pseudomonas_E_yamanorum_MAG_02__testmultiplegenomes.RAST.CDS.1799

11. formyltetrahydrofolate deformylase (FTHFD), EC 3.5.1.10
   10-Formyltetrahydrofolate + H2O => Formate + H+ + 5,6,7,8-Tetrahydrofolate  (cytosol)
   Genes: Pseudomonas_E_yamanorum_MAG_02__testmultiplegenomes.RAST.CDS.4116 or Pseudomonas_E_yamanorum_MAG_02__testmultiplegenomes.RAST.CDS.5014

12. Methylenetetrahydrofolate Dehydrogenase (NADP) (MTHFD), EC 1.5.1.5
   5,10-Methylenetetrahydrofolate + NADP+ <=> 5,10-Methenyltetrahydrofolate + NADPH  (cytosol)
   Genes: Pseudomonas_E_yamanorum_MAG_02__testmultiplegenomes.RAST.CDS.1799

13. 2-amino-4-hydroxy-6-hydroxymethyldihydropteridine diphosphokinase (HPPK)
   2-Amino-4-hydroxy-6-hydroxymethyl-7,8-dihydropteridine + ATP => 2-Amino-4-hydroxy-6-hydroxymethyl-7,8-dihydropteridine diphosphate + AMP + H+  (cytosol)
   Genes: Pseudomonas_E_yamanorum_MAG_02__testmultiplegenomes.RAST.CDS.913

14. methylenetetrahydrofolate reductase NADPH2 (METFR)
   5-Methyltetrahydrofolate + NADP+ <=> 2 H+ + 5,10-Methylenetetrahydrofolate + NADPH  (cytosol)
   Genes: Pseudomonas_E_yamanorum_MAG_02__testmultiplegenomes.RAST.CDS.1342

15. GTP 7, 8-8, 9-Dihydrolase (r0120), EC 3.5.4.16
   GTP + H2O => Formamidopyrimidine nucleoside triphosphate  (cytosol)
   Genes: Pseudomonas_E_yamanorum_MAG_02__testmultiplegenomes.RAST.CDS.2079

16. Formamidopyrimidine Nucleoside Triphosphate 7, 8-8, 9-Dihydrolase (r0775), EC 3.5.4.16
   Formamidopyrimidine nucleoside triphosphate + H2O => 2,5-Diaminopyrimidine nucleoside triphosphate + Formate + H+  (cytosol)
   Genes: Pseudomonas_E_yamanorum_MAG_02__testmultiplegenomes.RAST.CDS.2079

17. GTP 7, 8-8, 9-Dihydrolase (r0777), EC 3.5.4.16
   2,5-Diaminopyrimidine nucleoside triphosphate => 2,5-Diamino-6-(5-triphosphoryl-3,4-trihydroxy-2-oxopentyl)- amino-4-oxopyrimidine  (cytosol)
   Genes: Pseudomonas_E_yamanorum_MAG_02__testmultiplegenomes.RAST.CDS.2079

18. 2-Amino-4-Hydroxy-6- (Erythro-1, 2, 3-Trihydroxypropyl) Dihydropteridine Triphosphate 7, 8-8, 9-Dihydrolase (r0708), EC 3.5.4.16
   7,8-dihydroneopterin 3-triphosphate(4-) + H2O => 2,5-Diamino-6-(5-triphosphoryl-3,4-trihydroxy-2-oxopentyl)- amino-4-oxopyrimidine  (cytosol)
   Genes: Pseudomonas_E_yamanorum_MAG_02__testmultiplegenomes.RAST.CDS.2079

Genes: Pseudomonas_E_yamanorum_MAG_02__testmultiplegenomes.RAST.CDS.5085, Pseudomonas_E_yamanorum_MAG_02__testmultiplegenomes.RAST.CDS.3079, Pseudomonas_E_yamanorum_MAG_02__testmultiplegenomes.RAST.CDS.1070, Pseudomonas_E_yamanorum_MAG_02__testmultiplegenomes.RAST.CDS.217, Pseudomonas_E_yamanorum_MAG_02__testmultiplegenomes.RAST.CDS.4371, Pseudomonas_E_yamanorum_MAG_02__testmultiplegenomes.RAST.CDS.1392, Pseudomonas_E_yamanorum_MAG_02__testmultiplegenomes.RAST.CDS.913, Pseudomonas_E_yamanorum_MAG_02__testmultiplegenomes.RAST.CDS.4799, Pseudomonas_E_yamanorum_MAG_02__testmultiplegenomes.RAST.CDS.4116, Pseudomonas_E_yamanorum_MAG_02__testmultiplegenomes.RAST.CDS.5014, Pseudomonas_E_yamanorum_MAG_02__testmultiplegenomes.RAST.CDS.1342, Pseudomonas_E_yamanorum_MAG_02__testmultiplegenomes.RAST.CDS.1799, Pseudomonas_E_yamanorum_MAG_02__testmultiplegenomes.RAST.CDS.614, Pseudomonas_E_yamanorum_MAG_02__testmultiplegenomes.RAST.CDS.2079